Tyrosine metabolism in an organism or community that the file does not name
Subsystem of 1496.5985.PATRIC.KEGGprot.bhi (csbl/cdifficile_diet_interactions), a genome-scale metabolic model of an organism or community that the file does not name. It holds 5 reactions and 7 genes.
The model file names no subsystems; reactions are grouped by the subsystem or pathway that their identifiers have in BiGG, VMH, KEGG or MetaCyc, so a group may be only a fragment of its pathway.
The model names genes by KEGG entries, such as pdc:CDIF630_03250. These are probably homologs, not this organism's own genes.

reaction | equation | compartment | EC | gene rule | PMID
rxn38318_c: 3,4-Dihydroxyphenylglycolaldehyde Reductase | 3,4-Dihydroxymandelaldehyde + NADH + H+ ⇌ 3,4-Dihydroxyphenylethyleneglycol + NAD | cytosol | 1.1.1.1 | pdc:CDIF630_03250 or pfu:PF0075 or cdf:CD630_03340 or pdc:CDIF630_03291 or toc:Toce_0214 | -
rxn00801_c: 3-Fumarylpyruvate Fumarylhydrolase | 3-Fumarylpyruvate + H2O → Pyruvate + H+ + Fumarate | cytosol | 3.7.1.-, 3.7.1.20, 3.7.1.5 | gej:A0V43_04730 or aqt:FN924_17550 | -
rxn01825_c: Homogentisate:oxygen 1,2-oxidoreductase (decyclizing) | O2 + Homogentisate → 4-Maleylacetoacetate + H+ | cytosol | 1.13.11.5 | - | -
rxn02276_c: 4-Maleylacetoacetate cis-trans-isomerase | 4-Maleylacetoacetate ⇌ Fumarylacetoacetate | cytosol | 5.2.1.2 | - | -
rxn00993_c: 4-Fumarylacetoacetate Fumarylhydrolase | Fumarylacetoacetate + H2O → H+ + Fumarate + Acetoacetate | cytosol | 3.7.1.2 | - | -

Genes: pdc:CDIF630_03250, pfu:PF0075, cdf:CD630_03340, pdc:CDIF630_03291, toc:Toce_0214, gej:A0V43_04730, aqt:FN924_17550